Alternate Carbon Metabolism in an organism or community that the file does not name
Subsystem of SRR9205747.asm1 (Gibbons-Lab/2021_microbiome_course_data), a genome-scale metabolic model of an organism or community that the file does not name. It holds 133 reactions and 124 genes.
The model file names no subsystems; reactions are grouped by the subsystem or pathway that their identifiers have in BiGG, VMH, KEGG or MetaCyc, so a group may be only a fragment of its pathway.

1. S-Propane-1,2-diol facilitated transport (12PPDt)
   (S)-Propane-1,2-diol [extracellular space] <-> (S)-Propane-1,2-diol [cytosol]
   Genes: k141_86_58

2. Lacaldehyde reductase (S-propane-1,2-diol forming) (LCARS), EC 1.1.1.77
   H+ + L-Lactaldehyde + Nicotinamide adenine dinucleotide - reduced <-> (S)-Propane-1,2-diol + Nicotinamide adenine dinucleotide  (cytosol)
   Genes: k141_62_287

3. 1,3-propanediol dehydrogenase (13PPDH2)
   3-Hydroxypropanal + H+ + Nicotinamide adenine dinucleotide phosphate - reduced <-> 1,3-Propanediol + Nicotinamide adenine dinucleotide phosphate  (cytosol)
   Genes: k141_77_90

4. 2-dehydro-D-gluconate reductase (NADH) (2DGLCNRx)
   2-Dehydro-D-gluconate + H+ + Nicotinamide adenine dinucleotide - reduced -> D-Gluconate + Nicotinamide adenine dinucleotide  (cytosol)
   Genes: k141_99_334

5. 5-keto-D-gluconate 5-reductase (5DKGR)
   D-Gluconate + Nicotinamide adenine dinucleotide <-> 5-Dehydro-D-gluconate + H+ + Nicotinamide adenine dinucleotide - reduced  (cytosol)
   Genes: k141_89_220

6. 5-dehydro-D-gluconate reductase (5DGLCNR), EC 1.1.1.69
   5-Dehydro-D-gluconate + H+ + Nicotinamide adenine dinucleotide phosphate - reduced -> D-Gluconate + Nicotinamide adenine dinucleotide phosphate  (cytosol)
   Genes: k141_89_220

7. Gluconokinase (GNK), EC 2.7.1.12
   ATP + D-Gluconate -> 6-Phospho-D-gluconate + ADP + H+  (cytosol)
   Genes: k141_54_9

8. L-idonate 5-dehydrogenase (IDOND), EC 1.1.1.264, 1.1.1.366
   5-Dehydro-D-gluconate + H+ + Nicotinamide adenine dinucleotide - reduced <-> L-Idonate + Nicotinamide adenine dinucleotide  (cytosol)

9. 2-dehydro-D-gluconate reductase (NADPH) (2DGLCNRy), EC 1.1.1.215
   2-Dehydro-D-gluconate + H+ + Nicotinamide adenine dinucleotide phosphate - reduced -> D-Gluconate + Nicotinamide adenine dinucleotide phosphate  (cytosol)
   Genes: k141_99_334

10. Alpha-amylase (AAMYL)
   1,4-alpha-D-glucan -> Maltohexaose  (cytosol)
   Genes: k141_86_44

11. Amylomaltase (maltohexaose) (AMALT4), EC 2.4.1.25
   Maltose + Maltohexaose -> D-Glucose + Maltoheptaose  (cytosol)
   Genes: k141_34_178

12. Xylose isomerase (XYLI2), EC 5.3.1.5
   D-Glucose <-> D-Fructose  (cytosol)
   Genes: k141_0_146

13. Hexokinase (D-fructose:ATP) (HEX7), EC 2.7.1.1, 2.7.1.4
   ATP + D-Fructose -> ADP + D-Fructose 6-phosphate + H+  (cytosol)
   Genes: k141_17_274 or k141_21_12 or k141_34_295 or k141_49_116 or k141_53_28

14. D-fructose 6-phosphate phosphatase (F6PP)
   D-Fructose 6-phosphate + H2O -> D-Fructose + Phosphate  (cytosol)
   Genes: k141_57_2 or k141_86_36

15. Mannose-6-phosphate isomerase (MAN6PI), EC 5.3.1.8
   D-Mannose 6-phosphate <-> D-Fructose 6-phosphate  (cytosol)
   Genes: k141_5_27 or k141_77_154 or k141_93_94

16. Maltodextrin glucosidase (maltoheptaose) (MLTG5), EC 3.2.1.20
   H2O + Maltoheptaose -> D-Glucose + Maltohexaose  (cytosol)
   Genes: k141_17_9 or k141_86_44

17. Maltodextrin glucosidase (maltohexaose) (MLTG4), EC 3.2.1.20
   H2O + Maltohexaose -> D-Glucose + Maltopentaose  (cytosol)
   Genes: k141_17_9 or k141_86_44

18. Amylomaltase (maltopentaose) (AMALT3), EC 2.4.1.25
   Maltose + Maltopentaose -> D-Glucose + Maltohexaose  (cytosol)
   Genes: k141_34_178

19. Maltodextrin phosphorylase (maltohexaose) (MLTP2), EC 2.4.1.1
   Maltohexaose + Phosphate <-> D-Glucose 1-phosphate + Maltopentaose  (cytosol)
   Genes: k141_77_9

20. Maltodextrin phosphorylase (maltopentaose) (MLTP1), EC 2.4.1.1
   Maltopentaose + Phosphate <-> D-Glucose 1-phosphate + Maltotetraose  (cytosol)
   Genes: k141_77_9

21. Maltodextrin phosphorylase (maltoheptaose) (MLTP3), EC 2.4.1.1
   Maltoheptaose + Phosphate <-> D-Glucose 1-phosphate + Maltohexaose  (cytosol)
   Genes: k141_77_9

22. Phosphoglucomutase (PGMT), EC 5.4.2.2, 5.4.2.5, 5.4.2.8
   D-Glucose 1-phosphate <-> D-Glucose 6-phosphate  (cytosol)
   Genes: k141_20_28 or k141_34_279 or k141_57_80 or k141_64_49 or k141_97_186

23. Alpha,alpha-trehalose-phosphate synthase (UDP-forming) (TRE6PS), EC 2.4.1.15
   D-Glucose 6-phosphate + UDPglucose -> H+ + Alpha,alpha'-Trehalose 6-phosphate + UDP  (cytosol)
   Genes: k141_61_18

24. Trehalose-6-phosphate hydrolase (TRE6PH), EC 3.2.1.122, 3.2.1.93
   H2O + Alpha,alpha'-Trehalose 6-phosphate -> D-Glucose 6-phosphate + D-Glucose  (cytosol)
   Genes: k141_62_216 or k141_93_70

25. Trehalose-phosphatase (TRE6PP), EC 3.1.3.12
   H2O + Alpha,alpha'-Trehalose 6-phosphate -> Phosphate + Trehalose  (cytosol)
   Genes: k141_61_18 or k141_62_181

26. Maltose trehalose isomerase (MTI), EC 5.4.99.16
   Trehalose <-> Maltose  (cytosol)
   Genes: k141_93_70

27. Amylomaltase (maltotriose) (AMALT1), EC 2.4.1.25
   Maltose + Maltotriose -> D-Glucose + Maltotetraose  (cytosol)
   Genes: k141_34_178

28. Amylomaltase (maltotetraose) (AMALT2), EC 2.4.1.25
   Maltose + Maltotetraose -> D-Glucose + Maltopentaose  (cytosol)
   Genes: k141_34_178

29. Maltodextrin glucosidase (maltopentaose) (MLTG3), EC 3.2.1.20, 3.2.1.74
   H2O + Maltopentaose -> D-Glucose + Maltotetraose  (cytosol)
   Genes: k141_17_9 or k141_86_44

30. Maltodextrin glucosidase (maltotetraose) (MLTG2)
   H2O + Maltotetraose -> D-Glucose + Maltotriose  (cytosol)
   Genes: k141_17_9 or k141_86_43 or k141_86_44

31. Maltodextrin glucosidase (maltotriose) (MLTG1), EC 3.2.1.20
   H2O + Maltotriose -> D-Glucose + Maltose  (cytosol)
   Genes: k141_17_9 or k141_86_43 or k141_86_44 or k141_97_89

32. N-acetylmuramate 6-phosphate hydrolase (ACM6PH), EC 4.2.1.126
   N-acetylmuramate 6-phosphate + H2O -> N-Acetyl-D-glucosamine 6-phosphate + D-Lactate  (cytosol)
   Genes: k141_62_135

33. N-acetylglucosamine-6-phosphate deacetylase (AGDC), EC 3.5.1.25
   N-Acetyl-D-glucosamine 6-phosphate + H2O -> Acetate + D-Glucosamine 6-phosphate  (cytosol)
   Genes: k141_62_88 or k141_77_274 or k141_77_275

34. Glucosamine-6-phosphate deaminase (G6PDA), EC 3.5.99.6
   D-Glucosamine 6-phosphate + H2O -> D-Fructose 6-phosphate + Ammonium  (cytosol)
   Genes: k141_97_32

35. N-acetylmannosamine 6-phosphate epimerase (AMANAPEr), EC 5.1.3.9
   N-Acetyl-D-mannosamine 6-phosphate <-> N-Acetyl-D-glucosamine 6-phosphate  (cytosol)

36. N-Acetylneuraminate lyase (ACNML), EC 4.1.3.3
   N-Acetylneuraminate -> N-Acetyl-D-mannosamine + Pyruvate  (cytosol)
   Genes: k141_52_140

37. N-acetyl-D-mannosamine kinase (AMANK), EC 2.7.1.60
   N-Acetyl-D-mannosamine + ATP -> N-Acetyl-D-mannosamine 6-phosphate + ADP + H+  (cytosol)
   Genes: k141_53_28 or k141_89_36

38. 2-dehydro-3-deoxy-6-phosphogalactonate aldolase (DDPGALA), EC 4.1.2.21, 4.1.2.55
   2-Dehydro-3-deoxy-D-galactonate 6-phosphate <-> Glyceraldehyde 3-phosphate + Pyruvate  (cytosol)

39. Tagatose-bisphosphate aldolase (TGBPA), EC 4.1.2.40
   D-Tagatose 1,6-biphosphate <-> Dihydroxyacetone phosphate + Glyceraldehyde 3-phosphate  (cytosol)
   Genes: k141_93_37

40. Alkaline phosphatase (ALKP), EC 3.1.3.1, 3.1.3.2
   Dihydroxyacetone phosphate + H2O -> Dihydroxyacetone + Phosphate  (cytosol)
   Genes: k141_36_20 or k141_62_218

41. Dihydroxyacetone phosphotransferase (DHAPT), EC 2.7.1.121
   Dihydroxyacetone + Phosphoenolpyruvate -> Dihydroxyacetone phosphate + Pyruvate  (cytosol)
   Genes: k141_77_255

42. L-fuculose 1-phosphate aldolase (FCLPA), EC 4.1.2.17
   L-Fuculose 1-phosphate <-> Dihydroxyacetone phosphate + L-Lactaldehyde  (cytosol)
   Genes: k141_5_17

43. Glycerol-3-phosphate dehydrogenase (NADP) (G3PD2), EC 1.1.1.94
   Glycerol 3-phosphate + Nicotinamide adenine dinucleotide phosphate <-> Dihydroxyacetone phosphate + H+ + Nicotinamide adenine dinucleotide phosphate - reduced  (cytosol)
   Genes: k141_34_283

44. Rhamnulose-1-phosphate aldolase (RMPA), EC 4.1.2.19
   L-Rhamnulose 1-phosphate <-> Dihydroxyacetone phosphate + L-Lactaldehyde  (cytosol)
   Genes: k141_62_283 or k141_62_286

45. Methylisocitrate lyase (MCITL2), EC 4.1.3.30
   Methylisocitrate <-> Pyruvate + Succinate  (cytosol)

46. 3-oxoacid CoA-transferase (Succinyl-CoA: 3-methylbutanoate) (OCOAT2r)
   3-Methylbutanoic acid + Succinyl-CoA <-> Isovaleryl-CoA + Succinate  (cytosol)
   Genes: k141_89_181

47. 3-Methylbutanoyl-CoA:(acceptor) 2,3-oxidoreductase (MBCOAi), EC 1.3.8.4, 1.3.8.7, 1.3.99.10
   Flavin adenine dinucleotide oxidized + Isovaleryl-CoA <-> 3-Methylbut-2-enoyl-CoA + Flavin adenine dinucleotide reduced  (cytosol)

48. Propanoyl-CoA: succinate CoA-transferase (PPCSCT), EC 2.8.3.1
   Propanoyl-CoA + Succinate -> Propionate (n-C3:0) + Succinyl-CoA  (cytosol)
   Genes: k141_89_181

49. Acetate-CoA ligase (ADP-forming) (ACCOAL), EC 6.2.1.13
   ATP + Coenzyme A + Propionate (n-C3:0) -> ADP + Phosphate + Propanoyl-CoA  (cytosol)
   Genes: k141_62_275

50. 2-methylcitrate synthase (MCITS), EC 2.3.3.5
   H2O + Oxaloacetate + Propanoyl-CoA -> 2-Methylcitrate + Coenzyme A + H+  (cytosol)
   Genes: k141_25_135

51. 2-methylcitrate dehydratase (MCITD), EC 4.2.1.79
   2-Methylcitrate -> Cis-2-Methylaconitate + H2O  (cytosol)

52. 2-methylisocitrate dehydratase (MICITDr), EC 4.2.1.99
   Cis-2-Methylaconitate + H2O <-> Methylisocitrate  (cytosol)
   Genes: k141_25_137

53. Phosphate acetyltransferase (PTA2), EC 2.3.1.222, 2.3.1.8
   Phosphate + Propanoyl-CoA -> Coenzyme A + Propanoyl phosphate  (cytosol)
   Genes: k141_25_52 or k141_62_180

54. Propionate kinase (PPAKr), EC 2.7.2.15
   ADP + Propanoyl phosphate <-> ATP + Propionate (n-C3:0)  (cytosol)
   Genes: k141_62_181

55. Methylmalonyl-CoA mutase (MMM)
   Succinyl-CoA -> (S)-Methylmalonyl-CoA  (cytosol)
   Genes: k141_25_166

56. Methylmalonyl-CoA decarboxylase (MMCD), EC 4.1.1.41, 4.1.1.9
   H+ + (S)-Methylmalonyl-CoA -> CO2 + Propanoyl-CoA  (cytosol)
   Genes: k141_93_42

57. Methylmalonyl-CoA epimerase (MME), EC 5.1.99.1
   (R)-Methylmalonyl-CoA <-> (S)-Methylmalonyl-CoA  (cytosol)
   Genes: k141_93_43

58. Methylmalonyl-CoA mutase (MMM2), EC 5.4.99.2
   Succinyl-CoA -> (R)-Methylmalonyl-CoA  (cytosol)
   Genes: k141_25_166 or (k141_25_166 and k141_25_167)

59. Alcohol dehydrogenase (glycerol) (ALCD19), EC 1.1.1.21, 1.1.1.72
   D-Glyceraldehyde + H+ + Nicotinamide adenine dinucleotide - reduced <-> Glycerol + Nicotinamide adenine dinucleotide  (cytosol)
   Genes: k141_30_90 or k141_62_105 or k141_62_287 or k141_74_28

60. Glycerol kinase (GLYK), EC 2.7.1.30
   ATP + Glycerol -> ADP + Glycerol 3-phosphate + H+  (cytosol)
   Genes: k141_54_9 or k141_77_20

61. Glycerol-3-phosphatase (G3PT), EC 3.1.3.2, 3.1.3.21
   Glycerol 3-phosphate + H2O -> Glycerol + Phosphate  (cytosol)
   Genes: k141_86_36

62. Alcohol dehydrogenase (butanol) (ALCD4), EC 1.1.1.-
   Butanol + Nicotinamide adenine dinucleotide <-> Butanal + H+ + Nicotinamide adenine dinucleotide - reduced  (cytosol)
   Genes: k141_62_287

63. Aldehyde dehydrogenase (butanal, NAD) (ALDD4)
   Butanal + H2O + Nicotinamide adenine dinucleotide -> Butyrate (n-C4:0) + 2 H+ + Nicotinamide adenine dinucleotide - reduced  (cytosol)

64. Aldehyde dehydrogenase (propanal, NADP) (ALDD3y)
   H2O + Nicotinamide adenine dinucleotide phosphate + Propanal -> 2 H+ + Nicotinamide adenine dinucleotide phosphate - reduced + Propionate (n-C3:0)  (cytosol)
   Genes: k141_77_90

65. Altronate hydrolase (ALTRH), EC 4.2.1.7
   D-Altronate -> 2-Dehydro-3-deoxy-D-gluconate + H2O  (cytosol)
   Genes: k141_77_39

66. 2-dehydro-3-deoxygluconokinase (DDGLK), EC 2.7.1.178, 2.7.1.45
   2-Dehydro-3-deoxy-D-gluconate + ATP -> 2-Dehydro-3-deoxy-D-gluconate 6-phosphate + ADP + H+  (cytosol)
   Genes: k141_77_41

67. L-fucose isomerase (ARABDI), EC 5.3.1.3
   D Arabinose <-> D-Ribulose  (cytosol)
   Genes: k141_77_22

68. L-arabinose isomerase (ARAI), EC 5.3.1.4, 5.3.1.5
   L-Arabinose <-> L-Ribulose  (cytosol)
   Genes: k141_5_16

69. L-ribulokinase (L-ribulose) (RBK_L1), EC 2.7.1.16
   ATP + L-Ribulose -> ADP + H+ + L-Ribulose 5-phosphate  (cytosol)
   Genes: k141_0_147 or k141_5_15

70. L-ribulose-phosphate 4-epimerase (RBP4E), EC 5.1.3.4
   L-Ribulose 5-phosphate <-> D-Xylulose 5-phosphate  (cytosol)
   Genes: k141_5_17 or k141_97_190

71. 3,5-cyclic-nucleotide phosphodiesterase (CDGUNPD)
   Cyclic diguanosine monophosphate + H2O -> 5-Phosphoguanylyl(3->5)guanosine + H+  (cytosol)
   Genes: k141_52_17 or k141_61_11 or k141_89_27 or k141_93_92 or k141_99_129

72. 2,4-dihydroxyhept-2-ene-1,7-dioic acid aldolase (DHEDAA), EC 4.1.2.52
   2,4-Dihydroxyhept-2-enedioate -> Pyruvate + Succinic semialdehyde  (cytosol)

73. 2,5-diketo-D-gluconate reductase (DKGLCNR1)
   2,5-diketo-D-gluconate + H+ + Nicotinamide adenine dinucleotide phosphate - reduced -> 2-Dehydro-L-gulonate + Nicotinamide adenine dinucleotide phosphate  (cytosol)
   Genes: k141_52_60 or k141_73_57

74. 2-Dehydro-L-gulonate reductase to gluconate (NADH) (2DGULRGx)
   2-Dehydro-L-gulonate + H+ + Nicotinamide adenine dinucleotide - reduced -> D-Gluconate + Nicotinamide adenine dinucleotide  (cytosol)
   Genes: k141_99_334

75. 2-Dehydro-L-gulonate reductase to gluconate (NADPH) (2DGULRGy)
   2-Dehydro-L-gulonate + H+ + Nicotinamide adenine dinucleotide phosphate - reduced -> D-Gluconate + Nicotinamide adenine dinucleotide phosphate  (cytosol)
   Genes: k141_99_334

76. 2-dehydro-L-gulonate reductase (NADH) (2DGULRx)
   2-Dehydro-L-gulonate + H+ + Nicotinamide adenine dinucleotide - reduced -> L-Idonate + Nicotinamide adenine dinucleotide  (cytosol)
   Genes: k141_99_334

77. 2-dehydro-L-gulonate reductase (NADPH) (2DGULRy)
   2-Dehydro-L-gulonate + H+ + Nicotinamide adenine dinucleotide phosphate - reduced -> L-Idonate + Nicotinamide adenine dinucleotide phosphate  (cytosol)
   Genes: k141_99_334

78. 2,5-diketo-D-gluconate reductase (NADH) (DKGLCNR2x)
   2,5-diketo-D-gluconate + H+ + Nicotinamide adenine dinucleotide - reduced -> 5-Dehydro-D-gluconate + Nicotinamide adenine dinucleotide  (cytosol)
   Genes: k141_99_334

79. 2,5-diketo-D-gluconate reductase (NADPH) (DKGLCNR2y), EC 1.1.1.215
   2,5-diketo-D-gluconate + H+ + Nicotinamide adenine dinucleotide phosphate - reduced -> 5-Dehydro-D-gluconate + Nicotinamide adenine dinucleotide phosphate  (cytosol)
   Genes: k141_99_334

80. Deoxyribokinase (DRBK), EC 2.7.1.15
   ATP + Deoxyribose -> 2-Deoxy-D-ribose 5-phosphate + ADP + H+  (cytosol)
   Genes: k141_17_274

81. Deoxyribose-phosphate aldolase (DRPA), EC 4.1.2.4
   2-Deoxy-D-ribose 5-phosphate -> Acetaldehyde + Glyceraldehyde 3-phosphate  (cytosol)
   Genes: k141_54_7 or k141_89_268

82. Aldehyde dehydrogenase (acetaldehyde, NADP) (ALDD2y), EC 1.2.1.-, 1.2.1.4, 1.2.1.5
   Acetaldehyde + H2O + Nicotinamide adenine dinucleotide phosphate -> Acetate + 2 H+ + Nicotinamide adenine dinucleotide phosphate - reduced  (cytosol)
   Genes: k141_52_89 or k141_5_69 or k141_77_90

83. D(-)-tartrate dehydratase (DTARTD), EC 4.2.1.81
   D-tartrate -> H2O + Oxaloacetate  (cytosol)
   Genes: k141_34_82

84. D-fructose 1-phosphate phosphatase (F1PP)
   D-Fructose 1-phosphate + H2O -> D-Fructose + Phosphate  (cytosol)
   Genes: k141_57_2 or k141_86_36

85. L-fucose isomerase (FCI), EC 5.3.1.3
   L-Fucose <-> L-fuculose  (cytosol)
   Genes: k141_77_22

86. L-fuculokinase (FCLK), EC 2.7.1.51
   ATP + L-fuculose -> ADP + L-Fuculose 1-phosphate + H+  (cytosol)

87. Beta-fructofuranosidase (FFSD), EC 3.2.1.26
   H2O + Sucrose 6-phosphate -> D-Fructose + D-Glucose 6-phosphate  (cytosol)
   Genes: k141_21_15

88. Galactarate dehydratase (GALCTD), EC 4.2.1.42
   D-Galactarate -> 5-Dehydro-4-deoxy-D-glucarate + H2O  (cytosol)
   Genes: k141_77_39 or k141_86_40

89. 5-dehydro-4-deoxyglucarate aldolase (GLCRAL), EC 4.1.2.20
   5-Dehydro-4-deoxy-D-glucarate -> 2-Hydroxy-3-oxopropanoate + Pyruvate  (cytosol)

90. Hydroxypyruvate isomerase (HPYRI), EC 5.3.1.22
   Hydroxypyruvate <-> 2-Hydroxy-3-oxopropanoate  (cytosol)

91. Galactonate dehydratase (GALCTND), EC 4.2.1.140, 4.2.1.6
   D-Galactonate -> 2-Dehydro-3-deoxy-D-galactonate + H2O  (cytosol)

92. 2-dehydro-3-deoxygalactonokinase (DDGALK), EC 2.7.1.178, 2.7.1.58
   2-Dehydro-3-deoxy-D-galactonate + ATP -> 2-Dehydro-3-deoxy-D-galactonate 6-phosphate + ADP + H+  (cytosol)

93. Aldose-1-epimerase (GALM2pp), EC 5.1.3.3
   Beta D-Galactose -> D-Galactose  (periplasm)
   Genes: k141_62_35

94. A-galactosidase (melibiose) (GALS3), EC 3.2.1.22
   H2O + Melibiose -> D-Galactose + D-Glucose  (cytosol)
   Genes: k141_17_9 or k141_57_73 or k141_73_72 or k141_89_128

95. Galactokinase (GALKr), EC 2.7.1.6
   ATP + D-Galactose <-> ADP + Alpha-D-Galactose 1-phosphate + H+  (cytosol)
   Genes: k141_5_24

96. Galactitol-1-phosphate dehydrogenase (GLTPD), EC 1.1.1.251
   Galactitol 1-phosphate + Nicotinamide adenine dinucleotide <-> H+ + Nicotinamide adenine dinucleotide - reduced + D-Tagatose 6-phosphate  (cytosol)
   Genes: k141_62_105

97. Phosphofructokinase (PFK_2), EC 2.7.1.11, 2.7.1.144, 2.7.1.56
   ATP + D-Tagatose 6-phosphate -> ADP + H+ + D-Tagatose 1,6-biphosphate  (cytosol)
   Genes: k141_25_128 or k141_34_54 or k141_57_8

98. Glucuronate isomerase (D-galacturonate) (GUI2), EC 5.3.1.12
   D-Galacturonate <-> D-Tagaturonate  (cytosol)
   Genes: k141_0_126

99. Tagaturonate reductase (TAGURr), EC 1.1.1.58
   D-Altronate + Nicotinamide adenine dinucleotide <-> H+ + Nicotinamide adenine dinucleotide - reduced + D-Tagaturonate  (cytosol)
   Genes: k141_0_124

100. Hydroxypyruvate reductase (NADH) (HPYRRx), EC 1.1.1.26, 1.1.1.29, 1.1.1.81
   H+ + Hydroxypyruvate + Nicotinamide adenine dinucleotide - reduced -> (R)-Glycerate + Nicotinamide adenine dinucleotide  (cytosol)
   Genes: k141_20_3 or k141_57_13 or k141_97_258 or k141_99_334

101. Hydroxypyruvate reductase (NADPH) (HPYRRy), EC 1.1.1.79, 1.1.1.81
   H+ + Hydroxypyruvate + Nicotinamide adenine dinucleotide phosphate - reduced -> (R)-Glycerate + Nicotinamide adenine dinucleotide phosphate  (cytosol)
   Genes: k141_57_13 or k141_99_334

102. B-galactosidase (LACZ), EC 3.2.1.108, 3.2.1.23
   H2O + Lactose -> D-Galactose + D-Glucose  (cytosol)
   Genes: k141_17_311 or k141_62_61 or k141_72_31 or k141_93_106 or k141_97_8 or k141_99_36

103. B-galactosidase (LACZpp), EC 3.2.1.108, 3.2.1.23
   H2O + Lactose -> D-Galactose + D-Glucose  (periplasm)
   Genes: k141_17_311 or k141_17_44 or k141_62_74

104. Lyxose isomerase (LYXI), EC 5.3.1.-
   L-Lyxose -> L-Xylulose  (cytosol)
   Genes: k141_62_284

105. L-xylulokinase (XYLK2), EC 2.7.1.53
   ATP + L-Xylulose -> ADP + H+ + L-Xylulose 5-phosphate  (cytosol)

106. L-xylulose 5-phosphate 3-epimerase (X5PL3E), EC 5.-.-.-, 5.1.3.22
   L-Xylulose 5-phosphate -> L-Ribulose 5-phosphate  (cytosol)

107. Malate decarboxylating oxidoreductase (decarboxylating) (MALDDH), EC 1.1.1.83
   D-Malate + Nicotinamide adenine dinucleotide -> CO2 + Nicotinamide adenine dinucleotide - reduced + Pyruvate  (cytosol)
   Genes: k141_51_6

108. Mannonate oxidoreductase (MANAO), EC 1.1.1.57
   D-Mannonate + Nicotinamide adenine dinucleotide <-> D-Fructuronate + H+ + Nicotinamide adenine dinucleotide - reduced  (cytosol)
   Genes: k141_30_16

109. Glucuronate isomerase (D-glucuronate) (GUI1), EC 5.3.1.12
   D-Glucuronate <-> D-Fructuronate  (cytosol)
   Genes: k141_0_126

110. 1-O-Methyl-Beta-D-glucuronidase (METGLCUR)
   H2O + 1-O-methyl-Beta-D-glucuronate -> D-Glucuronate + Methanol  (cytosol)
   Genes: k141_17_229

111. Alcohol dehydrogenase (methanol) (ALCD1), EC 1.1.1.244
   Methanol + Nicotinamide adenine dinucleotide <-> Formaldehyde + H+ + Nicotinamide adenine dinucleotide - reduced  (cytosol)
   Genes: k141_25_56 or k141_62_287

112. D-mannonate hydrolyase (MNNH), EC 4.2.1.8
   D-Mannonate -> 2-Dehydro-3-deoxy-D-gluconate + H2O  (cytosol)
   Genes: k141_52_88 or k141_73_19 or k141_73_53

113. 2-Oxobutanoate formate lyase (OBTFL), EC 2.3.1.54
   2-Oxobutanoate + Coenzyme A -> Formate + Propanoyl-CoA  (cytosol)
   Genes: k141_86_82 or k141_99_126 or (k141_86_81 and k141_86_82)

114. Phosphoglycolate phosphatase (PGLYCP), EC 3.1.3.18
   2-Phosphoglycolate + H2O -> Glycolate + Phosphate  (cytosol)
   Genes: k141_10_65 or k141_64_49 or k141_77_296

115. Phosphomannomutase (PMANM), EC 5.4.2.8
   D-Mannose 1-phosphate <-> D-Mannose 6-phosphate  (cytosol)
   Genes: k141_20_28 or k141_97_186

116. Mannose 6-phosphate phosphatase (MN6PP)
   H2O + D-Mannose 6-phosphate -> D-Mannose + Phosphate  (cytosol)
   Genes: k141_57_2 or k141_86_36

117. Hexokinase (D-mannose:ATP) (HEX4), EC 2.7.1.1, 2.7.1.7
   ATP + D-Mannose -> ADP + H+ + D-Mannose 6-phosphate  (cytosol)
   Genes: k141_49_116 or k141_53_28

118. Propane-1,2-diol:NADP+ 1-oxidoreductase (PPDOy), EC 1.1.1
   H+ + D-Lactaldehyde + Nicotinamide adenine dinucleotide phosphate - reduced -> (R)-Propane-1,2-diol + Nicotinamide adenine dinucleotide phosphate  (cytosol)
   Genes: k141_73_57

119. Phosphopentomutase (PPM), EC 5.4.2.2, 5.4.2.7
   Alpha-D-Ribose 1-phosphate <-> Alpha-D-Ribose 5-phosphate  (cytosol)
   Genes: k141_20_28 or k141_97_186

120. Ribose 5-phosphate phosphatase (R5PP)
   H2O + Alpha-D-Ribose 5-phosphate -> Phosphate + D-Ribose  (cytosol)
   Genes: k141_57_2 or k141_86_36

121. Ribokinase (RBK), EC 2.7.1.15
   ATP + D-Ribose -> ADP + H+ + Alpha-D-Ribose 5-phosphate  (cytosol)
   Genes: k141_17_274

122. L-rhamnose isomerase (RMI), EC 5.3.1.14
   L-Rhamnose <-> L-Rhamnulose  (cytosol)
   Genes: k141_62_284

123. Rhamnulokinase (RMK), EC 2.7.1.5
   ATP + L-Rhamnulose -> ADP + H+ + L-Rhamnulose 1-phosphate  (cytosol)
   Genes: k141_62_283

124. Sucrose hydrolyzing enzyme (SUCR), EC 2.4.1.10, 2.4.1.4, 2.4.1.9, 3.2.1.10, 3.2.1.20, 3.2.1.26, 3.2.1.48
   H2O + Sucrose -> D-Fructose + D-Glucose  (cytosol)
   Genes: k141_21_15 or k141_86_44

125. Taurine dioxygenase (TAUDO), EC 1.14.11.17
   2-Oxoglutarate + O2 + Taurine -> Aminoacetaldehyde + CO2 + H+ + Sulfite + Succinate  (cytosol)

126. UDPglucose 4-epimerase (UDPG4E), EC 5.1.3.2
   UDPglucose <-> UDPgalactose  (cytosol)
   Genes: k141_77_133 or k141_77_188 or k141_77_213 or k141_77_230 or k141_99_130

127. UDP-D-glucuronate pyrophosphohydrolase (periplasm) (UGLCURPpp)
   H2O + UDP-D-glucuronate -> D-Glucuronate 1-phosphate + 2 H+ + UMP  (periplasm)
   Genes: k141_89_33

128. Glucuronate 1-phosphate phosphatase (periplasm) (GUR1PPpp)
   D-Glucuronate 1-phosphate + H2O -> D-Glucuronate + Phosphate  (periplasm)

129. Acyl-CoA dehydrogenase (pentanoyl-CoA) (VCOAD)
   Flavin adenine dinucleotide oxidized + Pentanoyl-CoA <-> Flavin adenine dinucleotide reduced + Pent-2-enoyl-CoA  (cytosol)
   Genes: k141_15_24

130. Xylose isomerase (XYLI1), EC 5.3.1.5
   D-Xylose <-> D-Xylulose  (cytosol)
   Genes: k141_0_146

131. Xylulokinase (XYLK), EC 2.7.1.17
   ATP + D-Xylulose -> ADP + H+ + D-Xylulose 5-phosphate  (cytosol)
   Genes: k141_0_147 or k141_54_9 or k141_5_15

132. Phenylacetate-CoA ligase (PACCOAL), EC 6.2.1.30
   ATP + Coenzyme A + Phenylacetic acid -> AMP + Phenylacetyl-CoA + Diphosphate  (cytosol)
   Genes: k141_77_167

133. Phenylacetyl-CoA thioesterase (PACOAT)
   H2O + Phenylacetyl-CoA -> Coenzyme A + H+ + Phenylacetic acid  (cytosol)

Genes: k141_86_58, k141_77_90, k141_99_334, k141_89_220, k141_86_44, k141_62_275, k141_62_135, k141_52_140, k141_62_88, k141_77_274, k141_77_275, k141_25_56, k141_62_287, k141_30_90, k141_62_105, k141_74_28, k141_52_89, k141_5_69, k141_36_20, k141_62_218, k141_77_39, k141_34_178, k141_53_28, k141_89_36, k141_77_22, k141_5_16, k141_52_17, k141_61_11, k141_89_27, k141_93_92, k141_99_129, k141_77_41, k141_77_255, k141_52_60, k141_73_57, k141_17_274, k141_54_7, k141_89_268, k141_34_82, k141_57_2, k141_86_36, k141_5_17, k141_21_15, k141_34_283, k141_97_32, k141_86_40, k141_5_24, k141_62_35, k141_17_9, k141_57_73, k141_73_72, k141_89_128, k141_54_9, k141_77_20, k141_0_126, k141_49_116, k141_21_12, k141_34_295, k141_20_3, k141_57_13, k141_97_258, k141_17_311, k141_62_61, k141_72_31, k141_93_106, k141_97_8, k141_99_36, k141_17_44, k141_62_74, k141_62_284, k141_51_6, k141_5_27, k141_77_154, k141_93_94, k141_30_16, k141_25_135, k141_17_229, k141_25_137, k141_86_43, k141_97_89, k141_77_9, k141_93_42, k141_93_43, k141_25_166, k141_25_167, k141_52_88, k141_73_19, k141_73_53, k141_93_70, k141_86_82, k141_99_126, k141_86_81, k141_89_181, k141_77_167, k141_25_128, k141_34_54, k141_57_8, k141_10_65, k141_64_49, k141_77_296, k141_20_28, k141_34_279, k141_57_80, k141_97_186, k141_62_181, k141_25_52, k141_62_180, k141_0_147, k141_5_15, k141_97_190, k141_62_283, k141_62_286, k141_0_124, k141_93_37, k141_62_216, k141_61_18, k141_77_133, k141_77_188, k141_77_213, k141_77_230, k141_99_130, k141_89_33, k141_15_24, k141_0_146